Pathway: Amino sugar and nucleotide sugar metabolism - Francisella tularensis subsp. tularensis NE061598
KEGG pathway ftr00520
Organism: Francisella tularensis subsp. tularensis NE061598 (Prokaryotes > Bacteria > other Gammaproteobacteria > Francisella)
Genes are placed on KEGG's reference pathway by orthology. The organism may not use every step.
Class: Metabolism > Glycan biosynthesis and metabolism

## UDP-MurNAc biosynthesis, Fru-6P => UDP-MurNAc (module M00995, complete in this genome)
1) D-Fructose 6-phosphate => D-Glucosamine 6-phosphate. L-Glutamine + D-Fructose 6-phosphate <=> L-Glutamate + D-Glucosamine 6-phosphate (R00768, EC 2.6.1.16). Catalysed by glutamine---fructose-6-phosphate transaminase (isomerizing): NE061598_02170, NE061598_03415.
2) D-Glucosamine 6-phosphate <=> alpha-D-Glucosamine 1-phosphate. alpha-D-Glucosamine 1-phosphate <=> D-Glucosamine 6-phosphate (R02060, EC 5.4.2.10). Catalysed by phosphoglucosamine mutase: NE061598_00430.
3) alpha-D-Glucosamine 1-phosphate => N-Acetyl-alpha-D-glucosamine 1-phosphate. Acetyl-CoA + alpha-D-Glucosamine 1-phosphate <=> CoA + N-Acetyl-alpha-D-glucosamine 1-phosphate (R05332, EC 2.3.1.157). Catalysed by bifunctional UDP-N-acetylglucosamine pyrophosphorylase / glucosamine-1-phosphate N-acetyltransferase: NE061598_02165.
4) N-Acetyl-alpha-D-glucosamine 1-phosphate => UDP-N-acetyl-alpha-D-glucosamine. UTP + N-Acetyl-alpha-D-glucosamine 1-phosphate <=> Diphosphate + UDP-N-acetyl-alpha-D-glucosamine (R00416, EC 2.7.7.23). Catalysed by bifunctional UDP-N-acetylglucosamine pyrophosphorylase / glucosamine-1-phosphate N-acetyltransferase: NE061598_02165.
5) UDP-N-acetyl-alpha-D-glucosamine => UDP-N-acetyl-3-(1-carboxyvinyl)-D-glucosamine. Phosphoenolpyruvate + UDP-N-acetyl-alpha-D-glucosamine <=> UDP-N-acetyl-3-(1-carboxyvinyl)-D-glucosamine + Orthophosphate (R00660, EC 2.5.1.7). Catalysed by UDP-N-acetylglucosamine 1-carboxyvinyltransferase: NE061598_09685.
6) UDP-N-acetyl-3-(1-carboxyvinyl)-D-glucosamine => UDP-N-acetylmuramate. UDP-N-acetylmuramate + NAD+ <=> UDP-N-acetyl-3-(1-carboxyvinyl)-D-glucosamine + NADH + H+ (R03191, EC 1.3.1.98). Catalysed by UDP-N-acetylmuramate dehydrogenase: NE061598_09680. Alternatively: UDP-N-acetylmuramate + NADP+ <=> UDP-N-acetyl-3-(1-carboxyvinyl)-D-glucosamine + NADPH + H+ (R03192, EC 1.3.1.98). Catalysed by UDP-N-acetylmuramate dehydrogenase: NE061598_09680.

## UDP-Glc biosynthesis, Glc => UDP-Glc (module M00549, complete in this genome)
1) alpha-D-Glucose => alpha-D-Glucose 6-phosphate. ATP + alpha-D-Glucose <=> ADP + alpha-D-Glucose 6-phosphate (R01786, EC 2.7.1.2). Catalysed by glucokinase: NE061598_09635; glucokinase: NE061598_05340.
2) alpha-D-Glucose 6-phosphate <=> D-Glucose 1-phosphate. D-Glucose 1-phosphate <=> alpha-D-Glucose 6-phosphate (R00959, EC 5.4.2.2). Catalysed by phosphoglucomutase: NE061598_02305.
3) D-Glucose 1-phosphate <=> UDP-glucose. UTP + D-Glucose 1-phosphate <=> Diphosphate + UDP-glucose (R00289, EC 2.7.7.9). Catalysed by UTP--glucose-1-phosphate uridylyltransferase: NE061598_04345.

## GDP-Man biosynthesis, Fru-6P => GDP-Man (module M01000, complete in this genome)
1) D-Fructose 6-phosphate <=> D-Mannose 6-phosphate. D-Mannose 6-phosphate <=> D-Fructose 6-phosphate (R00772, EC 5.3.1.8). Catalysed by mannose-6-phosphate isomerase: NE061598_05065.
2) D-Mannose 6-phosphate <=> D-Mannose 1-phosphate (R01818, EC 5.4.2.8). Catalysed by phosphomannomutase: NE061598_08075.
3) D-Mannose 1-phosphate <=> GDP-mannose. GTP + D-Mannose 1-phosphate <=> Diphosphate + GDP-mannose (R00885, EC 2.7.7.13). Catalysed by mannose-1-phosphate guanylyltransferase: NE061598_08080.

## UDP-Gal biosynthesis, Gal => UDP-Gal (module M00554, complete in this genome)
1) alpha-D-Galactose => alpha-D-Galactose 1-phosphate. ATP + alpha-D-Galactose <=> ADP + alpha-D-Galactose 1-phosphate (R01092, EC 2.7.1.6). Catalysed by galactokinase: NE061598_08245.
2) alpha-D-Galactose 1-phosphate <=> UDP-alpha-D-galactose. UDP-glucose + alpha-D-Galactose 1-phosphate <=> D-Glucose 1-phosphate + UDP-alpha-D-galactose (R00955, EC 2.7.7.12). Catalysed by UDPglucose--hexose-1-phosphate uridylyltransferase: NE061598_08240.

## Further reactions
UDP-glucose <=> UDP-alpha-D-galactose (R00291, EC 5.1.3.2). Catalysed by UDP-glucose 4-epimerase: NE061598_04545.
UDP-N-acetyl-alpha-D-glucosamine <=> UDP-N-acetyl-D-galactosamine (R00418, EC 5.1.3.7). Catalysed by UDP-N-acetylglucosamine/UDP-N-acetyl-alpha-D-glucosaminouronate 4-epimerase: NE061598_08150.
Chitin => N-Acetyl-D-glucosamine. Chitin + H2O <=> N-Acetyl-D-glucosamine + Chitin (R01206, EC 3.2.1.14). Catalysed by chitinase: NE061598_04075, NE061598_10295.
N-Acetyl-D-glucosamine 6-phosphate => D-Glucosamine 6-phosphate. N-Acetyl-D-glucosamine 6-phosphate + H2O <=> D-Glucosamine 6-phosphate + Acetate (R02059, EC 3.5.1.25). Catalysed by N-acetylglucosamine-6-phosphate deacetylase: NE061598_06755.
Chitin => Chitobiose. Chitin + H2O <=> Chitobiose + Chitin (R02334, EC 3.2.1.14). Catalysed by chitinase: NE061598_04075, NE061598_10295.
Chitobiose => N-Acetyl-D-glucosamine. Chitobiose + H2O <=> 2 N-Acetyl-D-glucosamine (R00022, EC 3.2.1.52). Catalysed by beta-N-acetylhexosaminidase: NE061598_05315, NE061598_08780.
N-Acetylmuramic acid 6-phosphate <=> N-Acetyl-D-glucosamine 6-phosphate. (R)-Lactate + N-Acetyl-D-glucosamine 6-phosphate <=> N-Acetylmuramic acid 6-phosphate + H2O (R08555, EC 4.2.1.126). Catalysed by N-acetylmuramic acid 6-phosphate etherase: murQ (NE061598_08360).
alpha-D-Glucose 6-phosphate <=> beta-D-Fructose 6-phosphate (R02740, EC 5.3.1.9). Catalysed by glucose-6-phosphate isomerase: NE061598_09740.
alpha-D-Glucose 6-phosphate <=> D-Fructose 6-phosphate (R13199, EC 5.3.1.9). Catalysed by glucose-6-phosphate isomerase: NE061598_09740.
D-Glucose 1-phosphate <=> ADP-glucose. ATP + D-Glucose 1-phosphate <=> Diphosphate + ADP-glucose (R00948, EC 2.7.7.27). Catalysed by glucose-1-phosphate adenylyltransferase: NE061598_02310.
D-Glucose 1-phosphate => dTDP-glucose. dTTP + D-Glucose 1-phosphate <=> Diphosphate + dTDP-glucose (R02328, EC 2.7.7.24). Catalysed by glucose-1-phosphate thymidylyltransferase: NE061598_08110.
D-Fructose => D-Fructose 6-phosphate. ATP + D-Fructose <=> ADP + D-Fructose 6-phosphate (R00760, EC 2.7.1.4). Catalysed by fructokinase: NE061598_09820.

## Modules complete in this genome
UDP-Glc biosynthesis, Glc => UDP-Glc (M00549)
UDP-Gal biosynthesis, Gal => UDP-Gal (M00554)
UDP-GlcNAc biosynthesis, prokaryotes, Fru-6P => UDP-GlcNAc (M00909)
UDP-MurNAc biosynthesis, Fru-6P => UDP-MurNAc (M00995)
GDP-Man biosynthesis, Fru-6P => GDP-Man (M01000)
